Pathway: Riboflavin metabolism - Mycobacterium sp. EPa45
KEGG pathway mye00740
Organism: Mycobacterium sp. EPa45 (Prokaryotes > Bacteria > Actinomycetota > Mycobacterium)
Projected from a reference pathway through KEGG orthologs, so not all of it need apply to this organism.
Class: Metabolism > Metabolism of cofactors and vitamins

[Riboflavin biosynthesis, plants and bacteria, GTP => riboflavin/FMN/FAD (module M00125, partly present)]
1) GTP => 2,5-Diamino-6-(5-phospho-D-ribosylamino)pyrimidin-4(3H)-one. GTP + 4 H2O <=> Formate + 2,5-Diamino-6-(5-phospho-D-ribosylamino)pyrimidin-4(3H)-one + 2 Orthophosphate (R00425, EC 3.5.4.25). Catalysed by 3,4-dihydroxy 2-butanone 4-phosphate synthase / GTP cyclohydrolase II: AB431_02190, AB431_13350.
2) 2,5-Diamino-6-(5-phospho-D-ribosylamino)pyrimidin-4(3H)-one => 5-Amino-6-(5'-phosphoribosylamino)uracil. 2,5-Diamino-6-(5-phospho-D-ribosylamino)pyrimidin-4(3H)-one + H2O <=> 5-Amino-6-(5'-phosphoribosylamino)uracil + Ammonia (R03459, EC 3.5.4.26). Catalysed by diaminohydroxyphosphoribosylaminopyrimidine deaminase / 5-amino-6-(5-phosphoribosylamino)uracil reductase: AB431_13300.
3) 5-Amino-6-(5'-phosphoribosylamino)uracil => 5-Amino-6-(5'-phospho-D-ribitylamino)uracil. 5-Amino-6-(5'-phospho-D-ribitylamino)uracil + NADP+ <=> 5-Amino-6-(5'-phosphoribosylamino)uracil + NADPH + H+ (R03458, EC 1.1.1.193). Catalysed by diaminohydroxyphosphoribosylaminopyrimidine deaminase / 5-amino-6-(5-phosphoribosylamino)uracil reductase: AB431_13300.
4) 5-Amino-6-(5'-phospho-D-ribitylamino)uracil => 5-Amino-6-(1-D-ribitylamino)uracil. Reaction R07280. No gene is listed for this step.
5) New starting compound: D-Ribulose 5-phosphate => L-3,4-Dihydroxybutan-2-one 4-phosphate. D-Ribulose 5-phosphate <=> L-3,4-Dihydroxybutan-2-one 4-phosphate + Formate (R07281, EC 4.1.99.12). Catalysed by 3,4-dihydroxy 2-butanone 4-phosphate synthase / GTP cyclohydrolase II: AB431_02190, AB431_13350.
6) 5-Amino-6-(1-D-ribitylamino)uracil + L-3,4-Dihydroxybutan-2-one 4-phosphate => 6,7-Dimethyl-8-(D-ribityl)lumazine. 5-Amino-6-(1-D-ribitylamino)uracil + L-3,4-Dihydroxybutan-2-one 4-phosphate <=> 6,7-Dimethyl-8-(D-ribityl)lumazine + 2 H2O + Orthophosphate (R04457, EC 2.5.1.78). Catalysed by 6,7-dimethyl-8-ribityllumazine synthase: AB431_13355.
7) 6,7-Dimethyl-8-(D-ribityl)lumazine => Riboflavin. 2 6,7-Dimethyl-8-(D-ribityl)lumazine <=> Riboflavin + 5-Amino-6-(1-D-ribitylamino)uracil (R00066, EC 2.5.1.9). Catalysed by riboflavin synthase: AB431_13330.
8) Riboflavin => FMN. ATP + Riboflavin <=> ADP + FMN (R00549, EC 2.7.1.26). Catalysed by riboflavin kinase / FMN adenylyltransferase: AB431_11430.
9) FMN => FAD. ATP + FMN <=> Diphosphate + FAD (R00161, EC 2.7.7.2). Catalysed by riboflavin kinase / FMN adenylyltransferase: AB431_11430.

[Further reactions]
- Reduced FMN => Dimethylbenzimidazole. Reduced FMN + Oxygen <=> Dimethylbenzimidazole + D-Erythrose 4-phosphate + H2O (R09083, EC 1.13.11.79). Catalysed by 5,6-dimethylbenzimidazole synthase: AB431_08640.
